One subsystem of output_orthofinder_from_ec042 (PaulineGHG/aucomana), a genome-scale metabolic model of an organism or community that the file does not name: 3 reactions and 4 genes.

1. ferrochelatase
   protoheme + 2 H+ <=> protoporphyrin IX + Fe2+  (cytosol)
   Genes: ECIAI1_0478

2. uroporphyrinogen decarboxylase
   uroporphyrinogen-III + 4 H+ => coproporphyrinogen III + 4 CO2  (cytosol)
   Genes: ECIAI1_4212

3. putative oxygen-independent coproporphyrinogen III oxidase
   2 S-adenosyl-L-methionine + coproporphyrinogen III => protoporphyrinogen IX + 2 CO2 + 2 L-methionine + 2 5'-deoxyadenosine  (cytosol)
   Genes: (ECIAI1_3088) or (ECIAI1_4066)

Genes: ECIAI1_3088, ECIAI1_4066, ECIAI1_0478, ECIAI1_4212

Subsystem: heme b biosynthesis II (oxygen-independent)